Arginine and proline metabolism in Streptococcus pneumoniae GA13430
Subsystem of AGORA2 Streptococcus pneumoniae GA13430, a genome-scale metabolic model of Streptococcus pneumoniae GA13430, version 2.01. It holds 14 reactions and 10 genes.

1. 5-deoxyadenosine nuclosidase
   5-Deoxyadenosine + H2O → 5-deoxyribose + Adenine  (cytosol)

2. Adenosylmethionine Decarboxylase, EC 4.1.1.50
   S-Adenosyl-L-methionine + H+ → S-Adenosylmethioninamine + CO2  (cytosol)

3. Arginine deiminase, EC 3.5.3.6
   L-arginine + H2O → L-citrulline + Ammonium  (cytosol)
   Genes: CN23_RS13555

4. arginine decarboxylase, EC 4.1.1.19
   L-arginine + H+ → agmatinium(2+) + CO2  (cytosol)
   Genes: CN23_RS07250

5. Agmantine deiminase, EC 3.5.3.12
   agmatinium(2+) + H2O → N-Carbamoylputrescine + Ammonium  (cytosol)
   Genes: CN23_RS07280

6. Carbamate kinase, EC 2.7.2.2
   ATP + CO2 + Ammonium ⇌ ADP + Carbamoyl phosphate + 2 H+  (cytosol)
   Genes: CN23_RS13565

7. L-Erythro-4-Hydroxyglutamate:2-Oxoglutarate Aminotransferase, EC 2.6.1.1
   2-Oxoglutarate + erythro-4-hydroxy-L-glutamate(1-) → 4-hydroxy-2-oxoglutarate(2-) + L-glutamate  (cytosol)
   Genes: CN23_RS10235

8. 2-dehydro-3-deoxy-phosphogluconate aldolase, EC 4.1.2.14
   4-hydroxy-2-oxoglutarate(2-) ⇌ glyoxylate + Pyruvate  (cytosol)
   Genes: CN23_RS04585 and CN23_RS04585

9. glutamate 5-kinase, EC 2.7.2.11
   ATP + L-glutamate → ADP + L-Glutamate 5-phosphate  (cytosol)
   Genes: 760770.3.854.peg

10. Glutamate-5-semialdehyde dehydrogenase, reversible, EC 1.2.1.41
   L-Glutamate 5-phosphate + H+ + NADPH ⇌ L-Glutamate 5-semialdehyde + NADP+ + phosphate  (cytosol)
   Genes: 760770.3.855.peg

11. methylthioadenosine nucleosidase, EC 3.2.2.16
   5-Methylthioadenosine + H2O → 5-Methylthio-D-ribose + Adenine  (cytosol)
   Genes: CN23_RS07640 and CN23_RS07640

12. ornithine transaminase, EC 2.6.1.13
   2-Oxoglutarate + Ornithine → L-Glutamate 5-semialdehyde + L-glutamate  (cytosol)

13. L-ProlineNADP+ 5-oxidoreductase, EC 1.5.1.2
   NADP+ + L-proline ⇌ 1-Pyrroline-5-carboxylate + 2 H+ + NADPH  (cytosol)
   Genes: CN23_RS07340

14. L-ProlineNAD+ 5-Oxidoreductase, EC 1.5.1.2, 1.5.99.8
   NAD+ + L-proline → 1-Pyrroline-5-carboxylate + 2 H+ + NADH  (cytosol)
   Genes: CN23_RS07340